Reactions with no subsystem in Chlamydia trachomatis E/SotonE4 (part 2 of 3)
Subsystem of Path2Models BMID000000142812, a genome-scale metabolic model of Chlamydia trachomatis E/SotonE4. It holds 364 reactions and 152 genes.

123. MNXR64058_i, EC 1.1.1.100
   H(+) + a cis,cis-delta5,17-3-oxo-C36:2-[acp] + NADPH <=> a cis,cis-delta5,17-3-hydroxyC36:2[acp] + NADP(+)  (intracellular)
   Genes: MetaCyc_GJU4_251_MONOMER

124. MNXR64025_i, EC 1.1.1.100
   H(+) + a cis,cis-delta17,35-3-oxo-C54:2-[acp] + NADPH <=> a cis,cis-delta17,35-3-hydroxyC54:2-[acp] + NADP(+)  (intracellular)
   Genes: MetaCyc_GJU4_251_MONOMER

125. MNXR64037_i, EC 1.1.1.100
   H(+) + a cis,cis-delta9,21-3-oxo-C40:2-[acp] + NADPH <=> a cis,cis-delta9,21-3-hydroxyC40:2-[acp] + NADP(+)  (intracellular)
   Genes: MetaCyc_GJU4_251_MONOMER

126. MNXR64011_i, EC 1.1.1.100
   H(+) + a cis,cis-delta13,31-3-oxo-C50:2-[acp] + NADPH <=> a cis,cis-delta13,31-3-hydroxy C50:2-[acp] + NADP(+)  (intracellular)
   Genes: MetaCyc_GJU4_251_MONOMER

127. MNXR64052_i, EC 1.1.1.100
   H(+) + a cis-delta7-3-oxo-C26:1-[acp] + NADPH <=> a cis-delta7-3-hydroxyC26:1-[acp] + NADP(+)  (intracellular)
   Genes: MetaCyc_GJU4_251_MONOMER

128. MNXR64073_i, EC 1.1.1.100
   H(+) + a cis,cis-delta9,27-3-oxo-C46:2-[acp] + NADPH <=> a cis,cis-delta9,27-3-hydroxyC46:2-[acp] + NADP(+)  (intracellular)
   Genes: MetaCyc_GJU4_251_MONOMER

129. MNXR64065_i, EC 1.1.1.100
   H(+) + a cis,cis-delta15,27-3-oxo-C46:2-[acp] + NADPH <=> a cis,cis-delta15,27-3-hydroxyC46:2-[acp] + NADP(+)  (intracellular)
   Genes: MetaCyc_GJU4_251_MONOMER

130. MNXR64059_i, EC 1.1.1.100
   H(+) + a cis,cis-delta19,37-3-oxo-C56:2-[acp] + NADPH <=> a cis,cis-delta19,37-3-hydroxy-C56:2-[acp] + NADP(+)  (intracellular)
   Genes: MetaCyc_GJU4_251_MONOMER

131. MNXR64051_i, EC 1.1.1.100
   H(+) + a cis-delta15-3-oxo-C34:1-[acp] + NADPH <=> a cis-delta15-3-hydroxyC34:1-[acp] + NADP(+)  (intracellular)
   Genes: MetaCyc_GJU4_251_MONOMER

132. MNXR64039_i, EC 1.1.1.100
   H(+) + a cis-delta13-3-oxo-C32:1-[acp] + NADPH <=> a cis-delta13-3-hydroxyC32:1-[acp] + NADP(+)  (intracellular)
   Genes: MetaCyc_GJU4_251_MONOMER

133. MNXR23888_i, EC 1.1.1.100
   H(+) + a 3-oxo-petroslinoyl-[acp] + NADPH <=> a (R)-3-hydroxypetroselinoyl-[acp] + NADP(+)  (intracellular)
   Genes: MetaCyc_GJU4_251_MONOMER

134. MNXR23889_i, EC 4.2.1.-
   a petrosel-2-enoyl-[acp] + H2O <=> a (R)-3-hydroxypetroselinoyl-[acp]  (intracellular)

135. MNXR21506_i, EC 1.1.1.100
   H(+) + a 3-oxo-glutaryl-[acp] methyl ester + NADPH <=> a 3R-hydroxyglutaryl-[acp] methyl ester + NADP(+)  (intracellular)

136. MNXR21507_i, EC 4.2.1.59
   a 3R-hydroxyglutaryl-[acp] methyl ester <=> an enoylglutaryl-[acp] methyl ester + H2O  (intracellular)

137. MNXR23882_i, EC 1.1.1.100
   H(+) + NADPH + a 3-oxo-palmitoyl-[acp] <=> an (R)-3-hydroxypalmitoyl-[acp] + NADP(+)  (intracellular)
   Genes: MetaCyc_GJU4_251_MONOMER or MetaCyc_GJU4_863_MONOMER

138. MNXR20008_i, EC 4.2.1.59
   H2O + a trans hexadecenoyl-[acp] <=> an (R)-3-hydroxypalmitoyl-[acp]  (intracellular)
   Genes: MetaCyc_GJU4_863_MONOMER

139. MNXR23866_i, EC 1.3.1.39
   H(+) + NADPH + a trans hex-2-enoyl-[acp] <=> NADP(+) + a hexanoyl-[acp]  (intracellular)
   Genes: MetaCyc_GJU4_863_MONOMER

140. MNXR63793_i, EC 2.3.1.41
   H(+) + a hexanoyl-[acp] + malonyl-CoA <=> CoA + CO(2) + a 3-oxo-octanoyl-[acp]  (intracellular)
   Genes: MetaCyc_GJU4_863_MONOMER

141. MNXR23868_i, EC 1.1.1.100
   H(+) + NADPH + a 3-oxo-octanoyl-[acp] <=> a (R)-3-hydroxyoctanoyl-[acp] + NADP(+)  (intracellular)
   Genes: MetaCyc_GJU4_251_MONOMER or MetaCyc_GJU4_863_MONOMER

142. MNXR20007_i, EC 4.2.1.59
   H2O + a trans oct-2-enoyl-[acp] <=> a (R)-3-hydroxyoctanoyl-[acp]  (intracellular)
   Genes: MetaCyc_GJU4_863_MONOMER

143. MNXR23876_i, EC 1.3.1.39
   H(+) + NADPH + a trans dodec-2-enoyl-[acp] <=> NADP(+) + a dodecanoyl-[acp]  (intracellular)

144. MNXR63796_i, EC 2.3.1.41
   H(+) + a dodecanoyl-[acp] + malonyl-CoA <=> CoA + CO(2) + a 3-oxo-myristoyl-[acp]  (intracellular)
   Genes: MetaCyc_GJU4_863_MONOMER

145. MNXR63792_i, EC 2.3.1.41
   H(+) + a butyryl-[acp] + malonyl-CoA <=> CoA + CO(2) + a 3-oxo-hexanoyl-[acp]  (intracellular)
   Genes: MetaCyc_GJU4_863_MONOMER

146. MNXR23864_i, EC 1.1.1.100
   H(+) + NADPH + a 3-oxo-hexanoyl-[acp] <=> an (R)-3-hydroxyhexanoyl-[acp] + NADP(+)  (intracellular)
   Genes: MetaCyc_GJU4_251_MONOMER or MetaCyc_GJU4_863_MONOMER

147. MNXR23865_i, EC 4.2.1.59
   H2O + a trans hex-2-enoyl-[acp] <=> an (R)-3-hydroxyhexanoyl-[acp]  (intracellular)

148. MNXR62742_i, EC 1.1.1.100
   H(+) + NADPH + a 3-oxo-docosapentaenoyl [acp] <=> NADP(+) + 3R-hydroxy-docosapentaenoyl [acp]  (intracellular)
   Genes: MetaCyc_GJU4_251_MONOMER or MetaCyc_GJU4_863_MONOMER

149. MNXR23883_i, EC 1.3.1.39
   H(+) + NADPH + a trans hexadecenoyl-[acp] <=> a palmitoyl-[acp] + NADP(+)  (intracellular)

150. RXN3O-1803
   a palmitoyl-[acp] + a malonyl-[acp] <=> a 3-oxo-stearoyl-[acp] + CO(2) + holo-[acyl-carrier protein]  (intracellular)

151. MNXR36778_i, EC 2.3.1.179
   a 3-oxo-cis-vaccenoyl-[acp] + CO(2) + holo-[acyl-carrier protein] <=> a palmitoleoyl-[acp] + a malonyl-[acp]  (intracellular)

152. MNXR24531_i, EC 2.3.1.41
   CoA + CO(2) + a 3-oxo-behenoyl-[acp] <=> icosanoyl-CoA(4-) + a malonyl-[acp]  (intracellular)
   Genes: MetaCyc_GJU4_253_MONOMER or MetaCyc_GJU4_819_MONOMER

153. MNXR37885_i, EC 2.3.1.41
   CO(2) + a 3-oxo-palmitoyl-[acp] + holo-[acyl-carrier protein] <=> a myristoyl-[acp] + a malonyl-[acp]  (intracellular)

154. MNXR23880_i, EC 1.3.1.39
   H(+) + NADPH + a trans tetradec-2-enoyl-[acp] <=> NADP(+) + a myristoyl-[acp]  (intracellular)

155. MNXR63797_i, EC 2.3.1.41
   H(+) + a myristoyl-[acp] + malonyl-CoA <=> CoA + CO(2) + a 3-oxo-palmitoyl-[acp]  (intracellular)
   Genes: MetaCyc_GJU4_863_MONOMER

156. MNXR63794_i, EC 2.3.1.41
   H(+) + an octanoyl-[acp] + malonyl-CoA <=> CoA + CO(2) + a 3-oxo-decanoyl-[acp]  (intracellular)
   Genes: MetaCyc_GJU4_863_MONOMER

157. MNXR23871_i, EC 1.1.1.100
   H(+) + NADPH + a 3-oxo-decanoyl-[acp] <=> NADP(+) + an (R)-3-hydroxydecanoyl-[acp]  (intracellular)
   Genes: MetaCyc_GJU4_251_MONOMER or MetaCyc_GJU4_863_MONOMER

158. MNXR20342_i, EC 4.2.1.59
   H2O + a trans-Δ2-decenoyl-[acp] <=> an (R)-3-hydroxydecanoyl-[acp]  (intracellular)
   Genes: MetaCyc_GJU4_863_MONOMER

159. MNXR23861_i, EC 1.1.1.100
   H(+) + NADPH + an acetoacetyl-[acp] <=> NADP(+) + a (R)-3-hydroxybutanoyl-[acp]  (intracellular)
   Genes: MetaCyc_GJU4_251_MONOMER or MetaCyc_GJU4_863_MONOMER

160. MNXR20006_i, EC 4.2.1.59
   H2O + a crotonyl-[acp] <=> a (R)-3-hydroxybutanoyl-[acp]  (intracellular)

161. MNXR23862_i, EC 1.3.1.39
   H(+) + NADPH + a crotonyl-[acp] <=> NADP(+) + a butyryl-[acp]  (intracellular)
   Genes: MetaCyc_GJU4_863_MONOMER

162. MNXR37880_i, EC 2.3.1.41
   CO(2) + a 3-oxo-hexanoyl-[acp] + holo-[acyl-carrier protein] <=> a butyryl-[acp] + a malonyl-[acp]  (intracellular)

163. MNXR23948_i, EC 1.3.1.9
   H(+) + NADH(2-) + a crotonyl-[acp] <=> a butyryl-[acp] + NAD(+)  (intracellular)

164. Dihydrolipoamide:NAD+ oxidoreductase, EC 1.8.1.4
   H(+) + NADH(2-) + lipoamide <=> (R)-dihydrolipoamide + NAD(+)  (intracellular)
   Genes: MetaCyc_GJU4_588_MONOMER

165. MNXR20330_i, EC 1.3.1.9
   H(+) + NADH(2-) + a trans-2-enoyl-[acyl-carrier protein] <=> a 2,3,4-saturated fatty acyl-[acp] + NAD(+)  (intracellular)

166. MNXR23954_i, EC 1.3.1.9
   H(+) + NADH(2-) + a trans hexadecenoyl-[acp] <=> a palmitoyl-[acp] + NAD(+)  (intracellular)

167. MNXR37887_i, EC 3.1.2.14
   H2O + a palmitoyl-[acp] <=> H(+) + palmitate + holo-[acyl-carrier protein]  (intracellular)

168. MNXR63989_i, EC 2.3.1.181
   an octanoyl-[acp] + lipoylprotein <=> a [lipoyl-carrier protein] N6-octanoyl-L-lysine + holo-[acyl-carrier protein]  (intracellular)

169. MNXR63877_i
   ATP + octanoate + lipoylprotein <=> diphosphate(3-) + AMP + a [lipoyl-carrier protein] N6-octanoyl-L-lysine  (intracellular)

170. MNXR63990_i, EC 2.8.1.8
   2 5'-deoxyadenosine + 2 L-methionine zwitterion + a [lipoyl-carrier protein] N6-lipoyl-L-lysine <=> 2 S-adenosyl-L-methionine + a [lipoyl-carrier protein] N6-octanoyl-L-lysine + 2 hydrogen sulfide  (intracellular)
   Genes: MetaCyc_GJU4_589_MONOMER

171. MNXR710_i, EC 2.1.1.163
   H(+) + S-adenosyl-L-homocysteine + menaquinol-8 <=> S-adenosyl-L-methionine + 2-demethylmenaquinol-8  (intracellular)
   Genes: MetaCyc_GJU4_454_MONOMER

172. S-adenosyl-L-methionine:tRNA 5-methylaminomethyl-2-thiouridine methyltransferase, EC 2.1.1.61
   H(+) + S-adenosyl-L-homocysteine + tRNA containing 5-methylaminomethyl-2-thiouridylate <=> S-adenosyl-L-methionine + a tRNA containing 5-aminomethyl-2-thiouridine  (intracellular)
   Genes: MetaCyc_GJU4_301_MONOMER

173. MNXR62389_i, EC 2.1.1.197
   S-adenosyl-L-homocysteine + malonyl-CoA methyl ester <=> S-adenosyl-L-methionine + malonyl-CoA  (intracellular)

174. MNXR24845_i, EC 2.1.1.33
   S-adenosyl-L-homocysteine + N7-methylguanine46 in tRNA <=> guanine46 in tRNA + S-adenosyl-L-methionine  (intracellular)
   Genes: MetaCyc_GJU4_882_MONOMER

175. MNXR57541_i, EC 2.1.1.221
   H(+) + S-adenosyl-L-homocysteine + N1-methylguanine9 in tRNA <=> guanine9 in tRNA + S-adenosyl-L-methionine  (intracellular)
   Genes: MetaCyc_GJU4_28_MONOMER

176. MNXR57540_i, EC 2.1.1.228
   H(+) + S-adenosyl-L-homocysteine + N1-methylguanine37 in tRNA <=> guanine37 in tRNA + S-adenosyl-L-methionine  (intracellular)
   Genes: MetaCyc_GJU4_28_MONOMER

177. MNXR1632_i, EC 2.1.1.64
   H(+) + S-adenosyl-L-homocysteine + ubiquinol-8 <=> S-adenosyl-L-methionine + 3-demethylubiquinol-8  (intracellular)

178. MNXR63932_i, EC 2.7.7.41
   H(+) + a 1,2-diacylglycerol-3-phosphate + CTP(3-) <=> diphosphate(3-) + a CDP-2,3,4-saturated-diacylglycerol  (intracellular)
   Genes: MetaCyc_GJU4_478_MONOMER

179. MNXR63196_i, EC 6.3.4.19
   2 H(+) + diphosphate(3-) + AMP + a [tRNAIle2]-2-lysidine34 <=> a [tRNAIle2]-cytidine34 + ATP + L-lysinium(1+)  (intracellular)
   Genes: MetaCyc_GJU4_895_MONOMER

180. MNXR63715_i, EC 2.5.1.39
   4-hydroxybenzoate + all-trans-Heptaprenyl diphosphate <=> diphosphate(3-) + 3-heptaprenyl-4-hydroxybenzoate  (intracellular)
   Genes: MetaCyc_GJU4_230_MONOMER

181. MNXR56197_i, EC 2.5.1.39
   H(+) + diphosphate(3-) + 3-decaprenyl-4-hydroxybenzoate <=> 4-hydroxybenzoate + all-trans-decaprenyl diphosphate  (intracellular)
   Genes: MetaCyc_GJU4_230_MONOMER

182. MNXR21421_i, EC 2.5.1.39
   4-hydroxybenzoate + a polyisoprenyl diphosphate <=> diphosphate(3-) + a 4-hydroxy-3-polyprenylbenzoate  (intracellular)
   Genes: MetaCyc_GJU4_230_MONOMER

183. diphosphate phosphohydrolase, EC 3.6.1.1
   H(+) + 2 phosphate <=> diphosphate(3-) + H2O  (intracellular)
   Genes: MetaCyc_GJU4_821_MONOMER

184. MNXR63935_i, EC 2.5.1.75
   Dimethylallyl diphosphate + polynucleotide <=> diphosphate(3-) + a tRNA containing N6-dimethylallyladenosine  (intracellular)
   Genes: MetaCyc_GJU4_815_MONOMER

185. MNXR62071_i, EC 2.7.7.19
   ATP + messenger RNA <=> diphosphate(3-) + messenger RNA  (intracellular)
   Genes: MetaCyc_GJU4_432_MONOMER or MetaCyc_GJU4_744_MONOMER

186. Deoxynucleoside triphosphate:DNA deoxynucleotidyltransferase, EC 2.7.7.31, 2.7.7.49, 2.7.7.7
   2'-deoxyribonucleoside triphosphate + DNA <=> diphosphate(3-) + DNA  (intracellular)
   Genes: MetaCyc_GJU4_79_MONOMER or MetaCyc_GJU4_275_MONOMER or MetaCyc_GJU4_523_MONOMER or MetaCyc_GJU4_567_MONOMER or MetaCyc_GJU4_576_MONOMER

187. MNXR61655_i, EC 3.1.26.4
   H2O + a RNA-DNA hybrid <=> DNA + a nucleoside monophosphate  (intracellular)
   Genes: MetaCyc_GJU4_30_MONOMER

188. MNXR37944_i, EC 3.1.13.1
   a tRNA precursor with a 5' extension and a long 3' trailer <=> a tRNA precursor with a 5' extension + a nucleoside monophosphate  (intracellular)
   Genes: MetaCyc_GJU4_419_MONOMER

189. MNXR37999_i, EC 2.7.7.56
   ribonucleoside diphosphate + a tRNA precursor with a 5' extension <=> a tRNA precursor with a 5' extension and a short 3' extension + phosphate  (intracellular)
   Genes: MetaCyc_GJU4_897_MONOMER

190. MNXR37998_i, EC 3.1.13.1
   a tRNA precursor with a 5' extension and a long 3' trailer <=> a tRNA precursor with a 5' extension and a short 3' extension + a nucleoside monophosphate  (intracellular)
   Genes: MetaCyc_GJU4_366_MONOMER or MetaCyc_GJU4_419_MONOMER

191. MNXR38001_i, EC 3.1.13.5
   a tRNA precursor with a 5' extension and a short 3' extension <=> a tRNA precursor with a 5' extension + a nucleoside monophosphate  (intracellular)

192. MNXR24308_i, EC 3.1.26.5
   a tRNA precursor with a 5' extension <=> a single-stranded RNA + an uncharged tRNA  (intracellular)
   Genes: MetaCyc_GJU4_366_MONOMER

193. MNXR19663_i, EC 3.1.26.3
   RNase III mRNA processing substrate <=> RNase III processing product mRNA + 2 a single-stranded RNA  (intracellular)
   Genes: MetaCyc_GJU4_311_MONOMER or MetaCyc_GJU4_366_MONOMER

194. MNXR24321_i, EC 3.1.26.12
   RNase E mRNA processing substrate <=> RNase E processing product mRNA + a single-stranded RNA  (intracellular)
   Genes: MetaCyc_GJU4_366_MONOMER or MetaCyc_GJU4_859_MONOMER

195. MNXR19661_i, EC 3.1.26.12
   RNase E degradation substrate mRNA <=> a single-stranded RNA  (intracellular)
   Genes: MetaCyc_GJU4_366_MONOMER or MetaCyc_GJU4_859_MONOMER

196. MNXR24322_i, EC 3.1.26.12
   5S rRNA + 2 a single-stranded RNA <=> 9S rRNA  (intracellular)
   Genes: MetaCyc_GJU4_366_MONOMER or MetaCyc_GJU4_859_MONOMER

197. MNXR24323_i, EC 3.1.26.12
   RNase G degradation substrate mRNA <=> 2 a single-stranded RNA  (intracellular)
   Genes: MetaCyc_GJU4_366_MONOMER or MetaCyc_GJU4_859_MONOMER

198. MNXR19665_i, EC 3.1.26.5
   a tRNA precursor with a 5' extension and a short 3' extension <=> a single-stranded RNA + a tRNA precursor with a short 3' extension  (intracellular)
   Genes: MetaCyc_GJU4_366_MONOMER or MetaCyc_GJU4_833_MONOMER or MetaCyc_GJU4_834_MONOMER

199. MNXR38002_i, EC 3.1.13.5
   a tRNA precursor with a short 3' extension <=> an uncharged tRNA + a nucleoside monophosphate  (intracellular)

200. MNXR38000_i, EC 2.7.7.56
   ribonucleoside diphosphate + an uncharged tRNA <=> a tRNA precursor with a short 3' extension + phosphate  (intracellular)
   Genes: MetaCyc_GJU4_897_MONOMER

201. MNXR38004_i, EC 3.1.13.1
   a nucleoside monophosphate <=> mutated tRNA  (intracellular)
   Genes: MetaCyc_GJU4_419_MONOMER

202. MNXR36848_i, EC 3.1.13.1
   a nucleoside monophosphate <=> RNase II degradation substrate mRNA  (intracellular)
   Genes: MetaCyc_GJU4_366_MONOMER or MetaCyc_GJU4_419_MONOMER

203. MNXR61637_i, EC 3.1.11.6
   H2O + single-stranded DNA <=> a single-stranded oligodeoxyribonucleotide + a nucleoside monophosphate  (intracellular)
   Genes: MetaCyc_GJU4_347_MONOMER or MetaCyc_GJU4_348_MONOMER

204. 5'-ribonucleotide phosphohydrolase, EC 3.1.3.31, 3.1.3.5
   H2O + a nucleoside monophosphate <=> ribonucleoside + phosphate  (intracellular)
   Genes: MetaCyc_GJU4_229_MONOMER

205. MNXR24313_i, EC 3.1.26.12
   a polycistronic tRNA precursor <=> a tRNA precursor with a 5' extension and a short 3' extension + a polycistronic tRNA precursor  (intracellular)
   Genes: MetaCyc_GJU4_366_MONOMER or MetaCyc_GJU4_859_MONOMER

206. MNXR24306_i, EC 3.1.26.12
   a polycistronic tRNA precursor <=> a polycistronic tRNA precursor + a tRNA precursor with a 5' extension and a long 3' trailer  (intracellular)
   Genes: MetaCyc_GJU4_366_MONOMER or MetaCyc_GJU4_859_MONOMER

207. MNXR14612_i, EC 2.7.7.48, 2.7.7.6
   diphosphate(3-) + RNA <=> RNA + ribonucleoside triphosphate  (intracellular)
   Genes: MetaCyc_GJU4_329_MONOMER or MetaCyc_GJU4_538_MONOMER

208. MNXR61660_i, EC 3.1.27.1, 3.1.27.5
   RNA + H2O <=> a 3' phosphooligonucleotide + nucleoside 3'-phosphate  (intracellular)
   Genes: MetaCyc_GJU4_366_MONOMER

209. MNXR17217_i, EC 2.7.7.56, 2.7.7.8
   RNA + ribonucleoside diphosphate <=> RNA + phosphate  (intracellular)
   Genes: MetaCyc_GJU4_897_MONOMER

210. ATP:nucleoside-diphosphate phosphotransferase, EC 2.7.4.6
   H(+) + ATP + ribonucleoside diphosphate <=> ribonucleoside triphosphate + ADP  (intracellular)
   Genes: MetaCyc_GJU4_531_MONOMER

211. MNXR24114_i, EC 2.7.7.63
   H(+) + an apo glycine-cleavage complex H protein + lipoate + ATP <=> diphosphate(3-) + AMP + a [glycine-cleavage complex H protein] N6-lipoyl-L-lysine  (intracellular)
   Genes: MetaCyc_GJU4_299_MONOMER or MetaCyc_GJU4_530_MONOMER

212. MNXR62758_i, EC 2.7.7.63
   AMP + a [glycine-cleavage complex H protein] N6-lipoyl-L-lysine <=> an apo glycine-cleavage complex H protein + lipoyl-AMP(1-)  (intracellular)
   Genes: MetaCyc_GJU4_299_MONOMER or MetaCyc_GJU4_530_MONOMER

213. MNXR63595_i, EC 2.7.7.63
   AMP + a [lipoyl-carrier protein] N6-lipoyl-L-lysine <=> lipoyl-AMP(1-) + lipoylprotein  (intracellular)
   Genes: MetaCyc_GJU4_299_MONOMER or MetaCyc_GJU4_530_MONOMER

214. MNXR62751_i, EC 3.5.1.-
   H2O + a [lipoyl-carrier protein] N6-lipoyl-L-lysine <=> lipoate + lipoylprotein  (intracellular)

215. MNXR62752_i, EC 2.3.1.200
   a [lipoyl-carrier protein] N6-lipoyl-L-lysine + glycine cleavage system lipoyl carrier <=> a [glycine-cleavage complex H protein] N6-lipoyl-L-lysine + lipoylprotein  (intracellular)

216. MNXR24017_i, EC 2.7.7.73
   diphosphate(3-) + a carboxy-adenylated-[ThiS sulfur-carrier protein] <=> a ThiS sulfur-carrier protein + ATP  (intracellular)

217. MNXR24802_i, EC 2.8.1.10
   2-iminoacetate + 1-deoxy-D-xylulose 5-phosphate(2-) + a thiocarboxy-adenylated-[ThiS-Protein] <=> a ThiS sulfur-carrier protein + 2 H2O + (R,Z)- 2-(2-carboxy-4-methylthiazol-5(2H)-ylidene)ethyl phosphate  (intracellular)

218. MNXR20176_i, EC 6.3.4.15
   a biotinylated [BCCP monomer] + diphosphate(3-) + AMP <=> a [biotin-carboxyl-carrier protein monomer] + ATP + biotin  (intracellular)

219. MNXR37883_i, EC 2.3.1.41
   CO(2) + a 3-oxo-dodecanoyl-[acp] + holo-[acyl-carrier protein] <=> a decanoyl-[acp] + a malonyl-[acp]  (intracellular)

220. MNXR23872_i, EC 1.3.1.39
   H(+) + NADPH + a trans-Δ2-decenoyl-[acp] <=> NADP(+) + a decanoyl-[acp]  (intracellular)

221. MNXR23951_i, EC 1.3.1.9
   H(+) + NADH(2-) + a trans-Δ2-decenoyl-[acp] <=> a decanoyl-[acp] + NAD(+)  (intracellular)

222. MNXR23953_i, EC 1.3.1.9
   H(+) + NADH(2-) + a trans tetradec-2-enoyl-[acp] <=> a myristoyl-[acp] + NAD(+)  (intracellular)

223. MNXR23952_i, EC 1.3.1.9
   H(+) + NADH(2-) + a trans dodec-2-enoyl-[acp] <=> a dodecanoyl-[acp] + NAD(+)  (intracellular)

224. MNXR23950_i, EC 1.3.1.9
   H(+) + NADH(2-) + a trans oct-2-enoyl-[acp] <=> an octanoyl-[acp] + NAD(+)  (intracellular)

225. MNXR23869_i, EC 1.3.1.39
   H(+) + NADPH + a trans oct-2-enoyl-[acp] <=> NADP(+) + an octanoyl-[acp]  (intracellular)

226. MNXR37882_i, EC 2.3.1.41
   CO(2) + a 3-oxo-decanoyl-[acp] + holo-[acyl-carrier protein] <=> an octanoyl-[acp] + a malonyl-[acp]  (intracellular)

227. MNXR37881_i, EC 2.3.1.41
   CO(2) + a 3-oxo-octanoyl-[acp] + holo-[acyl-carrier protein] <=> a malonyl-[acp] + a hexanoyl-[acp]  (intracellular)

228. MNXR23949_i, EC 1.3.1.9
   H(+) + NADH(2-) + a trans hex-2-enoyl-[acp] <=> a hexanoyl-[acp] + NAD(+)  (intracellular)

229. MNXR22917_i, EC 1.8.1.4
   H(+) + NADH(2-) + a [2-oxoglutarate dehydrogenase E2 protein] N6-lipoyl-L-lysine <=> a [2-oxoglutarate dehydrogenase E2 protein] N6-dihydrolipoyl-L-lysine + NAD(+)  (intracellular)
   Genes: MetaCyc_GJU4_57_MONOMER or MetaCyc_GJU4_588_MONOMER

230. MNXR22918_i, EC 1.8.1.4
   H(+) + NADH(2-) + an [apo BCAA dehydrogenase E2 protein] N6-lipoyl-L-lysine <=> an [apo BCAA dehydrogenase E2 protein] N6-dihydrolipoyl-L-lysine + NAD(+)  (intracellular)
   Genes: MetaCyc_GJU4_360_MONOMER or MetaCyc_GJU4_588_MONOMER

231. MNXR61473_i, EC 1.8.1.4
   H(+) + NADH(2-) + a [lipoyl-carrier protein] N6-lipoyl-L-lysine <=> a [lipoyl-carrier protein] N6-dihydrolipoyl-L-lysine + NAD(+)  (intracellular)
   Genes: MetaCyc_GJU4_588_MONOMER

232. 3-methyl-2-oxobutanoate:NAD+ oxidoreductase (CoA-mehtylpropanoylating), EC 1.2.1.25
   CoA + 3-methyl-2-oxobutanoate + NAD(+) <=> NADH(2-) + CO(2) + isobutyryl-CoA  (intracellular)
   Genes: MetaCyc_GJU4_360_MONOMER

233. MNXR22349_i
   NADH(2-) + H2O <=> (6R)-6beta-hydroxy-1,4,5,6-tetrahydronicotinamide adenine dinucleotide  (intracellular)

234. MNXR22348_i
   NADH(2-) + H2O <=> (6S)-6beta-hydroxy-1,4,5,6-tetrahydronicotinamide adenine dinucleotide  (intracellular)

235. MNXR19616_i, EC 1.1.1.100
   H(+) + NADPH + a 3-oxoacyl-[acp] <=> NADP(+) + a (3R)-3-hydroxyacyl-[acyl-carrier protein]  (intracellular)
   Genes: MetaCyc_GJU4_251_MONOMER or MetaCyc_GJU4_863_MONOMER

236. MNXR19611_i, EC 4.2.1.59
   H2O + a trans-2-enoyl-[acyl-carrier protein] <=> a (3R)-3-hydroxyacyl-[acyl-carrier protein]  (intracellular)
   Genes: MetaCyc_GJU4_863_MONOMER

237. RXN3O-5293
   a stearoyl-[acp] + NADP(+) <=> a trans-octadec-2-enoyl-[acp] + NADPH + H(+)  (intracellular)

238. superoxide:superoxide oxidoreductase, EC 1.15.1.1
   2 H(+) + 2 superoxide <=> hydrogen peroxide + dioxygen  (intracellular)
   Genes: MetaCyc_GJU4_308_MONOMER

239. RXN-13836
   a 7-hydroxy-long-chain acyl-[acp]: + a reduced flavodoxin + dioxygen <=> a 7,8-dihydroxy-long-chain acyl-[acp]: + an oxidized flavodoxin + H2O  (intracellular)

240. MNXR24365_i
   H2O + dATP + an oxidized flavodoxin <=> ATP + a reduced flavodoxin  (intracellular)

241. MNXR63906_i, EC 1.10.3.-
   4 H(+) + 2 H2O + 2 L-glutamine residue <=> 4 H(+) + 2 an ubiquinol + dioxygen  (intracellular)
   Genes: MetaCyc_GJU4_14_MONOMER or MetaCyc_GJU4_15_MONOMER

242. MNXR62587_i, EC 1.10.3.10, 1.10.3.11
   5 H(+) + 2 H2O + 2 L-glutamine residue <=> 5 H(+) + 2 an ubiquinol + dioxygen  (intracellular)
   Genes: MetaCyc_GJU4_14_MONOMER or MetaCyc_GJU4_15_MONOMER

243. MNXR64189_i, EC 1.3.5.1
   succinate(2-) + L-glutamine residue <=> an ubiquinol + fumarate(2-)  (intracellular)
   Genes: MetaCyc_GJU4_622_MONOMER

244. MNXR52112_i, EC 1.3.5.4
   succinate(2-) + a menaquinone <=> a menaquinol + fumarate(2-)  (intracellular)
   Genes: MetaCyc_GJU4_622_MONOMER

245. MNXR63934_i, EC 1.3.5.3
   protoporphyrinogen(2-) + 3 a menaquinone <=> 3 a menaquinol + Protoporphyrin  (intracellular)

246. MNXR64188_i, EC 6.2.1.4
   H(+) + CoA + succinate(2-) + GTP <=> GDP(2-) + phosphate + succinyl-CoA  (intracellular)
   Genes: MetaCyc_GJU4_874_MONOMER or MetaCyc_GJU4_875_MONOMER

247. Itaconate:CoA ligase (GDP-forming), EC 6.2.1.4
   H(+) + CoA + itaconate(2-) + GTP <=> itaconyl-CoA(5-) + GDP(2-) + phosphate  (intracellular)
   Genes: MetaCyc_GJU4_874_MONOMER or MetaCyc_GJU4_875_MONOMER

248. MNXR63988_i, EC 1.17.4.-
   H2O + dGDP + an oxidized NrdH glutaredoxin-like protein <=> GDP(2-) + a reduced NrdH glutaredoxin-like protein  (intracellular)

249. MNXR63987_i, EC 1.17.4.-
   H2O + dADP + an oxidized NrdH glutaredoxin-like protein <=> ADP + a reduced NrdH glutaredoxin-like protein  (intracellular)

250. MNXR24226_i
   H(+) + NH4(+) <=> NH4(+)  (intracellular)

251. MNXR62931_i, EC 1.4.3.19
   H(+) + 2-iminoacetate + H2O <=> NH4(+) + glyoxylate  (intracellular)

252. MNXR37222_i, EC 2.5.1.61
   4 H(+) + H2O + 4 porphobilinogen(1-) <=> 4 H(+) + 4 NH4(+) + hydroxymethylbilane  (intracellular)
   Genes: MetaCyc_GJU4_313_MONOMER

253. MNXR61613_i, EC 2.7.3.9
   pyruvate + 3'-phospho-L-histidine <=> a [protein]-L-histidine + phosphoenolpyruvate  (intracellular)
   Genes: MetaCyc_GJU4_355_MONOMER

254. MNXR37313_i
   beta-D-glucose 1-phosphate(2-) <=> alpha-D-glucose 1-phosphate(2-)  (intracellular)